Vitamin B2 metabolism in Bacteroides vulgatus ERR2221254
Subsystem of AGORA2 Bacteroides vulgatus ERR2221254, a genome-scale metabolic model of Bacteroides vulgatus ERR2221254, version 2.01. It holds 12 reactions and 12 genes.

reaction | equation | compartment | EC | gene rule | PMID
DB4PS: 3,4-Dihydroxy-2-butanone-4-phosphate synthase | D-ribulose 5-phosphate(2-) → 3,4-dihydroxy-2-butanone 4-phosphate + Formate + H+ | cytosol | 4.1.99.12 | (ERR2221254.contigs.RAST.CDS.4279 or ERR2221254.contigs.RAST.CDS.4341) and ERR2221254.contigs.RAST.CDS.4341 | -
RBFSa: riboflavin synthase | 4-(1-D-Ribitylamino)-5-aminouracil + 3,4-dihydroxy-2-butanone 4-phosphate → 6,7-Dimethyl-8-(1-D-ribityl)lumazine + 2 H2O + phosphate | cytosol | 2.5.1.9 | ERR2221254.contigs.RAST.CDS.3348 | -
RBFSb: riboflavin synthase | 2 6,7-Dimethyl-8-(1-D-ribityl)lumazine → 4-(1-D-Ribitylamino)-5-aminouracil + Riboflavin | cytosol | 2.5.1.9 | ERR2221254.contigs.RAST.CDS.3046 | -
RBFK: Riboflavin Kinase | ATP + Riboflavin → ADP + FMN + H+ | cytosol | 2.7.1.26 | ERR2221254.contigs.RAST.CDS.967 and ERR2221254.contigs.RAST.CDS.967 | -
FMNAT: FMN Adenylyltransferase | ATP + FMN + H+ → FAD + Diphosphate | cytosol | 2.7.7.2 | ERR2221254.contigs.RAST.CDS.967 and ERR2221254.contigs.RAST.CDS.967 | -
FERO: Ferroxidase | 4 Fe2+ + 4 H+ + O2 → 4 Fe3+ + 2 H2O | cytosol | 1.16.3.1 | ERR2221254.contigs.RAST.CDS.2642 | -
GTPCII: GTP cyclohydrolase II | GTP + 3 H2O → 2,5-Diamino-6-hydroxy-4-(5-phosphoribosylamino)-pyrimidine + Formate + 2 H+ + Diphosphate | cytosol | 3.5.4.25 | ERR2221254.contigs.RAST.CDS.4341 | -
DHPPDA: diaminohydroxyphosphoribosylaminopyrimidine deaminase | 2,5-Diamino-6-hydroxy-4-(5-phosphoribosylamino)-pyrimidine + H2O + H+ → 5-Amino-6-(5-phosphoribosylamino)uracil + Ammonium | cytosol | 3.5.4.26 | ERR2221254.contigs.RAST.CDS.2898 and ERR2221254.contigs.RAST.CDS.2898 | -
APRAUR: 5-amino-6-(5-phosphoribosylamino)uracil reductase | 5-Amino-6-(5-phosphoribosylamino)uracil + H+ + NADPH → 5-Amino-6-(5-phosphoribitylamino)uracil + NADP+ | cytosol | 1.1.1.193 | ERR2221254.contigs.RAST.CDS.2898 | -
PMDPHT: pyrimidine phosphatase | 5-Amino-6-(5-phosphoribitylamino)uracil + H2O → 4-(1-D-Ribitylamino)-5-aminouracil + phosphate | cytosol | 3.1.3.- | - | -
GTPDPK: GTP diphosphokinase | ATP + GTP → AMP + Guanosine 3-diphosphate 5-triphosphate + H+ | cytosol | 2.7.6.5 | ERR2221254.contigs.RAST.CDS.1317 or ERR2221254.contigs.RAST.CDS.313 | -
NTD5_a: 5-Nucleotidase (dTMP) | H2O + NMN → phosphate + N-Ribosylnicotinamide | cytosol | 3.1.3.35, 3.1.3.5, 3.1.3.89 | ERR2221254.contigs.RAST.CDS.953 or ERR2221254.contigs.RAST.CDS.952 or ERR2221254.contigs.RAST.CDS.3041 | -